Gut microbiome atlas model msp_0469c: Steroid hormone biosynthesis
Organism: Bifidobacterium scardovii (metagenomic species pangenome msp_0469c)
5 reactions.
The model file names no subsystems; reactions are grouped by the subsystem or pathway that their identifiers have in BiGG, VMH, KEGG or MetaCyc, so a group may be only a fragment of its pathway.

reaction | equation | compartment | EC | gene rule | PMID
Estrone 3-sulfate sulfohydrolase | H2O + Estrone 3-sulfate => Sulfate + H+ + Estrone | cytosol | 3.1.6.1 | - | -
Cortolone:NAD+ oxidoreductase | NADH + H+ + Urocortisone => NAD + Cortolone | cytosol | 1.1.1.53 | - | -
Cortol:NAD+ oxidoreductase | NADH + H+ + Urocortisol => NAD + Cortol | cytosol | 1.1.1.53 | - | -
3alpha,20alpha,21-Trihydroxy-5beta-pregnane-11-one:NAD+ | NADH + H+ + 5beta-Pregnane-3alpha,21-diol-11,20-dione => NAD + 3alpha,20alpha,21-Trihydroxy-5beta-pregnane-11-one | cytosol | 1.1.1.53 | - | -
Pregnanediol:NAD+ oxidoreductase | NADH + H+ + 3alpha-Hydroxy-5beta-pregnane-20-one => NAD + Diol | cytosol | 1.1.1.53 | - | -